output (mishakula-group/BioEMMA_article): pentose phosphate pathway (non-oxidative branch) II
Organism: an organism or community that the file does not name
18 reactions and 8 genes.

- PPi + D-fructose-6-phosphate => Phosphate + H+ + D-fructose-1,6-bisphosphate in the cytosol. diphosphate:D-fructose-6-phosphate 1-phosphotransferase (EC 2.7.1.90), encoded by GJPNBCKF_03217.
- D-fructose-1,6-bisphosphate <=> Glycerone-phosphate + Glyceraldehyde3-phosphate in the cytosol. D-fructose-1,6-bisphosphate D-glyceraldehyde-3-phosphate-lyase (glycerone-phosphate-forming) (EC 4.1.2.13, 4.1.2.7), encoded by GJPNBCKF_02391 or GJPNBCKF_02575.
- Sedoheptulose 1,7-bisphosphate <=> Glycerone-phosphate + D-Erythrose4-phosphate in the cytosol. Sedoheptulose 1,7-bisphosphate D-glyceraldehyde-3-phosphate-lyase (EC 4.1.2.13, 4.1.2.7), encoded by GJPNBCKF_02391 or GJPNBCKF_02575.
- D-fructose-1-phosphate <=> Glycerone-phosphate + D-Glyceraldehyde in the cytosol. D-Fructose 1-phosphate D-glyceraldehyde-3-phosphate-lyase (EC 4.1.2.13, 4.1.2.7), encoded by GJPNBCKF_02391 or GJPNBCKF_02575.
- 1,6-di-O-phosphonato-beta-D-fructofuranose <=> Glycerone-phosphate + Glyceraldehyde3-phosphate in the cytosol. beta-D-fructose-1,6-bisphosphate D-glyceraldehyde-3-phosphate-lyase (glycerone-phosphate-forming) (EC 4.1.2.13, 4.1.2.7), encoded by GJPNBCKF_02391 or GJPNBCKF_02575.
- D-fructose-6-phosphate + Glyceraldehyde3-phosphate <=> D-Xylulose5-phosphate + D-Erythrose4-phosphate in the cytosol. D-Fructose 6-phosphate:D-glyceraldehyde-3-phosphate glycolaldehyde transferase (EC 2.2.1.1), encoded by GJPNBCKF_01181 or GJPNBCKF_02400.
- D-Ribulose5-phosphate <=> D-Xylulose5-phosphate in the cytosol. D-Ribulose-5-phosphate 3-epimerase (EC 5.1.3.1), encoded by GJPNBCKF_02717.
- Glyceraldehyde3-phosphate + Sedoheptulose7-phosphate <=> ribose-5-phosphate + D-Xylulose5-phosphate in the cytosol. Sedoheptulose-7-phosphate:D-glyceraldehyde-3-phosphate glycolaldehyde transferase (EC 2.2.1.1), encoded by GJPNBCKF_01181 or GJPNBCKF_02400.
- ribose-5-phosphate <=> D-Ribulose5-phosphate in the cytosol. D-ribose-5-phosphate aldose-ketose-isomerase (EC 5.3.1.6), encoded by GJPNBCKF_01782 or GJPNBCKF_02380.
- alpha-D-Ribose 5-phosphate <=> D-Ribulose5-phosphate in the cytosol. D-ribose-5-phosphate aldose-ketose-isomerase (EC 5.3.1.6), encoded by GJPNBCKF_01782 or GJPNBCKF_02380.
- ribose-5-phosphate + Aminofructose 6-phosphate <=> Sedoheptulose7-phosphate + Iminoerythrose 4-phosphate in the cytosol. sedoheptulose-7-phosphate:D-glyceraldehyde-3-phosphate glycolaldehydetransferase (EC 2.2.1.1), encoded by GJPNBCKF_01181 or GJPNBCKF_02400.
- TPP + Sedoheptulose7-phosphate <=> ribose-5-phosphate + 2-(1,2-Dihydroxyethyl)-TPP in the cytosol. D-Sedoheptulose-7-phosphate:thiamin diphosphate glycolaldehydetransferase (EC 2.2.1.1), encoded by GJPNBCKF_01181 or GJPNBCKF_02400.
- TPP + D-Xylulose5-phosphate <=> Glyceraldehyde3-phosphate + 2-(1,2-Dihydroxyethyl)-TPP in the cytosol. D-xylulose-5-phosphate:thiamin diphosphate glycolaldehydetransferase (EC 2.2.1.1), encoded by GJPNBCKF_01181 or GJPNBCKF_02400.
- Glyceraldehyde3-phosphate + Sedoheptulose7-phosphate <=> D-Xylulose5-phosphate + alpha-D-Ribose 5-phosphate in the cytosol. Sedoheptulose-7-phosphate:D-glyceraldehyde-3-phosphate glycolaldehyde transferase (EC 2.2.1.1), encoded by GJPNBCKF_01181 or GJPNBCKF_02400.
- Glyceraldehyde3-phosphate + 6-O-phosphonato-beta-D-fructofuranose <=> D-Xylulose5-phosphate + D-Erythrose4-phosphate in the cytosol. beta-D-Fructose 6-phosphate:D-glyceraldehyde-3-phosphate glycolaldehyde transferase (EC 2.2.1.1), encoded by GJPNBCKF_01181 or GJPNBCKF_02400.
- Aminofructose 6-phosphate + alpha-D-Ribose 5-phosphate <=> Sedoheptulose7-phosphate + Iminoerythrose 4-phosphate in the cytosol. sedoheptulose-7-phosphate:D-glyceraldehyde-3-phosphate glycolaldehydetransferase (EC 2.2.1.1), encoded by GJPNBCKF_01181 or GJPNBCKF_02400.
- TPP + Sedoheptulose7-phosphate <=> 2-(1,2-Dihydroxyethyl)-TPP + alpha-D-Ribose 5-phosphate in the cytosol. D-Sedoheptulose-7-phosphate:thiamin diphosphate glycolaldehydetransferase (EC 2.2.1.1), encoded by GJPNBCKF_01181 or GJPNBCKF_02400.
- PPi + 6-O-phosphonato-beta-D-fructofuranose => Phosphate + H+ + 1,6-di-O-phosphonato-beta-D-fructofuranose in the cytosol. diphosphate:beta-D-fructose-6-phosphate 1-phosphotransferase (EC 2.7.1.90), encoded by GJPNBCKF_03217.

Genes: GJPNBCKF_03217, GJPNBCKF_01782, GJPNBCKF_02380, GJPNBCKF_01181, GJPNBCKF_02400, GJPNBCKF_02391, GJPNBCKF_02575, GJPNBCKF_02717